Pathway: Fatty acid degradation - Bacillus sp. YP1
KEGG pathway bacy00071
Organism: Bacillus sp. YP1 (Prokaryotes > Bacteria > Bacilli > Bacillus)
Genes are placed on KEGG's reference pathway by orthology. The organism may not use every step.
Class: Metabolism > Lipid metabolism

[beta-Oxidation (module M00087, partly present)]
Step 1: Palmitoyl-CoA => trans-Hexadec-2-enoyl-CoA. Reaction R01279. No gene is listed for this step.
Step 2: trans-Hexadec-2-enoyl-CoA <=> (S)-3-Hydroxyhexadecanoyl-CoA. (S)-3-Hydroxyhexadecanoyl-CoA <=> trans-Hexadec-2-enoyl-CoA + H2O (R04738, EC 4.2.1.17). Catalysed by enoyl-CoA hydratase: QF06_12470.
Step 3: (S)-3-Hydroxyhexadecanoyl-CoA <=> 3-Oxopalmitoyl-CoA. (S)-3-Hydroxyhexadecanoyl-CoA + NAD+ <=> 3-Oxopalmitoyl-CoA + NADH + H+ (R04737, EC 1.1.1.35). Catalysed by 3-hydroxyacyl-CoA dehydrogenase: QF06_14745.
Step 4: 3-Oxopalmitoyl-CoA <=> Tetradecanoyl-CoA + Acetyl-CoA. Tetradecanoyl-CoA + Acetyl-CoA <=> CoA + 3-Oxopalmitoyl-CoA (R03991, EC 2.3.1.16). Catalysed by acetyl-CoA acyltransferase: QF06_14740.
Step 5: Tetradecanoyl-CoA => trans-Tetradec-2-enoyl-CoA. Reaction R03990. No gene is listed for this step.
Step 6: trans-Tetradec-2-enoyl-CoA <=> (S)-3-Hydroxytetradecanoyl-CoA. (S)-3-Hydroxytetradecanoyl-CoA <=> trans-Tetradec-2-enoyl-CoA + H2O (R04740, EC 4.2.1.17). Catalysed by enoyl-CoA hydratase: QF06_12470.
Step 7: (S)-3-Hydroxytetradecanoyl-CoA <=> 3-Oxotetradecanoyl-CoA. (S)-3-Hydroxytetradecanoyl-CoA + NAD+ <=> 3-Oxotetradecanoyl-CoA + NADH (R04739, EC 1.1.1.35). Catalysed by 3-hydroxyacyl-CoA dehydrogenase: QF06_14745.
Step 8: 3-Oxotetradecanoyl-CoA <=> Lauroyl-CoA + Acetyl-CoA. Lauroyl-CoA + Acetyl-CoA <=> CoA + 3-Oxotetradecanoyl-CoA (R03858, EC 2.3.1.16). Catalysed by acetyl-CoA acyltransferase: QF06_14740.
Step 9: Lauroyl-CoA => 2-trans-Dodecenoyl-CoA. Reaction R03857. No gene is listed for this step.
Step 10: 2-trans-Dodecenoyl-CoA <=> (S)-3-Hydroxydodecanoyl-CoA. (S)-3-Hydroxydodecanoyl-CoA <=> 2-trans-Dodecenoyl-CoA + H2O (R04170, EC 4.2.1.17). Catalysed by enoyl-CoA hydratase: QF06_12470.
Step 11: (S)-3-Hydroxydodecanoyl-CoA <=> 3-Oxododecanoyl-CoA. (S)-3-Hydroxydodecanoyl-CoA + NAD+ <=> 3-Oxododecanoyl-CoA + NADH + H+ (R04741, EC 1.1.1.35). Catalysed by 3-hydroxyacyl-CoA dehydrogenase: QF06_14745.
Step 12: 3-Oxododecanoyl-CoA <=> Decanoyl-CoA + Acetyl-CoA. Decanoyl-CoA + Acetyl-CoA <=> CoA + 3-Oxododecanoyl-CoA (R04742, EC 2.3.1.16). Catalysed by acetyl-CoA acyltransferase: QF06_14740.
Step 13: Decanoyl-CoA => trans-Dec-2-enoyl-CoA. Reaction R04754. No gene is listed for this step.
Step 14: trans-Dec-2-enoyl-CoA <=> (S)-Hydroxydecanoyl-CoA. (S)-Hydroxydecanoyl-CoA <=> trans-Dec-2-enoyl-CoA + H2O (R04744, EC 4.2.1.17). Catalysed by enoyl-CoA hydratase: QF06_12470.
Step 15: (S)-Hydroxydecanoyl-CoA <=> 3-Oxodecanoyl-CoA. (S)-Hydroxydecanoyl-CoA + NAD+ <=> 3-Oxodecanoyl-CoA + NADH + H+ (R04743, EC 1.1.1.35). Catalysed by 3-hydroxyacyl-CoA dehydrogenase: QF06_14745.
Step 16: 3-Oxodecanoyl-CoA <=> Octanoyl-CoA + Acetyl-CoA. Octanoyl-CoA + Acetyl-CoA <=> CoA + 3-Oxodecanoyl-CoA (R03778, EC 2.3.1.16). Catalysed by acetyl-CoA acyltransferase: QF06_14740.
Step 17: Octanoyl-CoA => trans-Oct-2-enoyl-CoA. Reaction R03777. No gene is listed for this step.
Step 18: trans-Oct-2-enoyl-CoA <=> (S)-3-Hydroxyoctanoyl-CoA. (S)-3-Hydroxyoctanoyl-CoA <=> trans-Oct-2-enoyl-CoA + H2O (R04746, EC 4.2.1.17). Catalysed by enoyl-CoA hydratase: QF06_12470.
Step 19: (S)-3-Hydroxyoctanoyl-CoA <=> 3-Oxooctanoyl-CoA. (S)-3-Hydroxyoctanoyl-CoA + NAD+ <=> 3-Oxooctanoyl-CoA + NADH + H+ (R04745, EC 1.1.1.35). Catalysed by 3-hydroxyacyl-CoA dehydrogenase: QF06_14745.
Step 20: 3-Oxooctanoyl-CoA <=> Hexanoyl-CoA + Acetyl-CoA. Hexanoyl-CoA + Acetyl-CoA <=> CoA + 3-Oxooctanoyl-CoA (R04747, EC 2.3.1.16). Catalysed by acetyl-CoA acyltransferase: QF06_14740.
Step 21: Hexanoyl-CoA => trans-Hex-2-enoyl-CoA. Hexanoyl-CoA + FAD <=> trans-Hex-2-enoyl-CoA + FADH2 (R04751, EC 1.3.8.1). Catalysed by butyryl-CoA dehydrogenase: QF06_16995.
Step 22: trans-Hex-2-enoyl-CoA <=> (S)-Hydroxyhexanoyl-CoA. Reaction R04749. No gene is listed for this step.
Step 23: (S)-Hydroxyhexanoyl-CoA <=> 3-Oxohexanoyl-CoA. (S)-Hydroxyhexanoyl-CoA + NAD+ <=> 3-Oxohexanoyl-CoA + NADH + H+ (R04748, EC 1.1.1.35). Catalysed by 3-hydroxyacyl-CoA dehydrogenase: QF06_14745.
Step 24: 3-Oxohexanoyl-CoA <=> Butanoyl-CoA + Acetyl-CoA. Acetyl-CoA + Butanoyl-CoA <=> CoA + 3-Oxohexanoyl-CoA (R01177, EC 2.3.1.16, 2.3.1.9). Catalysed by acetyl-CoA C-acetyltransferase: QF06_04100, QF06_10275; acetyl-CoA acyltransferase: QF06_14740.
Step 25: Butanoyl-CoA => Crotonoyl-CoA. Butanoyl-CoA + FAD <=> FADH2 + Crotonoyl-CoA (R01175, EC 1.3.8.1). Catalysed by butyryl-CoA dehydrogenase: QF06_16995.
Step 26: Crotonoyl-CoA <=> (S)-3-Hydroxybutanoyl-CoA. (S)-3-Hydroxybutanoyl-CoA <=> Crotonoyl-CoA + H2O (R03026, EC 4.2.1.17). Catalysed by enoyl-CoA hydratase: QF06_12470.
Step 27: (S)-3-Hydroxybutanoyl-CoA <=> Acetoacetyl-CoA. (S)-3-Hydroxybutanoyl-CoA + NAD+ <=> Acetoacetyl-CoA + NADH + H+ (R01975, EC 1.1.1.35). Catalysed by 3-hydroxyacyl-CoA dehydrogenase: QF06_14745.
Step 28: Acetoacetyl-CoA <=> Acetyl-CoA. 2 Acetyl-CoA <=> CoA + Acetoacetyl-CoA (R00238, EC 2.3.1.16, 2.3.1.9). Catalysed by acetyl-CoA C-acetyltransferase: QF06_04100, QF06_10275; acetyl-CoA acyltransferase: QF06_14740.

[Further reactions]
Hexadecanoic acid <=> Palmitoyl-CoA. ATP + Hexadecanoic acid + CoA <=> AMP + Palmitoyl-CoA + Diphosphate (R01280, EC 6.2.1.3). Catalysed by long-chain-fatty-acid---CoA ligase: QF06_04060, QF06_12480.
Primary alcohol <=> Aldehyde. Primary alcohol + NAD+ <=> Aldehyde + NADH + H+ (R00623, EC 1.1.1.1). Catalysed by S-(hydroxymethyl)glutathione dehydrogenase / alcohol dehydrogenase: QF06_11670.
Aldehyde <=> Fatty acid. Aldehyde + NAD+ + H2O <=> Fatty acid + NADH + H+ (R00631, EC 1.2.1.3). Catalysed by aldehyde dehydrogenase (NAD+): QF06_08780, QF06_17420, QF06_17890, QF06_18415.
Fatty acid => alpha-Hydroxy fatty acid. [Reduced NADPH---hemoprotein reductase] + Fatty acid + Oxygen <=> alpha-Hydroxy fatty acid + [Oxidized NADPH---hemoprotein reductase] + H2O (R04121, EC 1.14.14.1). Catalysed by cytochrome P450 / NADPH-cytochrome P450 reductase: QF06_02530, QF06_11770.

[Modules complete in this genome]
beta-Oxidation, acyl-CoA synthesis (M00086)
